Cardiolipin Biosynthesis CL(14:0/a-15:0/i-22:0/25:0) (SMP0202707, PW204400)

Organism: Homo sapiens
Category: Metabolic

Summary
Cardiolipin (CL) is an important component of the inner mitochondrial membrane where it constitutes about 20% of the total lipid composition. It is essential for the optimal function of numerous enzymes that are involved in mitochondrial energy metabolism (Wikipedia). Cardiolipin biosynthesis occurs mainly in the mitochondria, but there also exists an alternative synthesis route for CDP-diacylglycerol that takes place in the endoplasmic reticulum. This second route may supplement this pathway. All membrane-localized enzymes are coloured dark green in the image. First, dihydroxyacetone phosphate (or glycerone phosphate) from glycolysis is used by the cytosolic enzyme glycerol-3-phosphate dehydrogenase [NAD(+)] to synthesize sn-glycerol 3-phosphate. Second, the mitochondrial outer membrane enzyme glycerol-3-phosphate acyltransferase esterifies an acyl-group to the sn-1 position of sn-glycerol 3-phosphate to form 1-acyl-sn-glycerol 3-phosphate (lysophosphatidic acid or LPA). Third, the enzyme 1-acyl-sn-glycerol-3-phosphate acyltransferase converts LPA into phosphatidic acid (PA or 1,2-diacyl-sn-glycerol 3-phosphate) by esterifying an acyl-group to the sn-2 position of the glycerol backbone. PA is then transferred to the inner mitochondrial membrane to continue cardiolipin synthesis. Fourth, magnesium-dependent phosphatidate cytidylyltransferase catalyzes the conversion of PA into CDP-diacylglycerol. Fifth, CDP-diacylglycerol--glycerol-3-phosphate 3-phosphatidyltransferase synthesizes phosphatidylglycerophosphate (PGP). Sixth, phosphatidylglycerophosphatase and protein-tyrosine phosphatase dephosphorylates PGP to form phosphatidylglycerol (PG). Last, cardiolipin synthase catalyzes the synthesis of cardiolipin by transferring a phosphatidyl group from a second CDP-diacylglycerol to PG. It requires a divalent metal cation cofactor.

References
PMID 16678169, PMID 21173190, PMID 22409430, PMID 18238778, PMID 16460752, PMID 24549054, PMID 7772607, PMID 14702039, PMID 17974005